Peptidoglycan biosynthesis in Ligilactobacillus ruminis SPM0211
Subsystem of Lactobacillus ruminis SPM0211 (Tjmoutinho/Lactobacillus), a genome-scale metabolic model of Ligilactobacillus ruminis SPM0211. It holds 7 reactions and 5 genes.
The model file names no subsystems; reactions are grouped by the subsystem or pathway that their identifiers have in BiGG, VMH, KEGG or MetaCyc, so a group may be only a fragment of its pathway.

- ATP + L-Lysine + UDP-N-acetylmuramoyl-L-alanyl-D-glutamate <-> ADP + Phosphate + H+ + UDP-N-acetylmuramoyl-L-alanyl-D-glutamyl-L-lysine in the cytosol. UDP-N-acetylmuramoyl-L-alanyl-D-glutamate:L-lysine gamma-ligase (ADP-forming) (EC 6.3.2.7), encoded by 1040964_._3_._peg_._500.
- H2O + Bactoprenyl diphosphate -> Phosphate + 2 H+ + Undecaprenylphosphate in the cytosol. Undecaprenyl-diphosphate phosphohydrolase (EC 3.6.1.27), encoded by 1040964_._3_._peg_._2134.
- Undecaprenylphosphate + UDPMurAc(oyl-L-Ala-D-gamma-Glu-L-Lys-D-Ala-D-Ala) <-> UMP + MurAc(oyl-L-Ala-D-gamma-Glu-L-Lys-D-Ala-D-Ala)-diphospho- undecaprenol in the cytosol. UDPMurAc(oyl-L-Ala-D-gamma-Glu-L-Lys-D-Ala-D-Ala):undecaprenyl-phosphate phospho-N-acetylmuramoyl-pentapeptide-transferase (EC 2.7.8.13), encoded by 1040964_._3_._peg_._562.
- Undecaprenylphosphate + UDP-N-acetylmuramoyl-L-alanyl-D-glutamyl-6-carboxy-L-lysyl-D-alanyl- D-alanine <-> UMP + Undecaprenyl-diphospho-N-acetylmuramoyl-L-alanyl-D-glutamyl-meso-2-6-diaminopimeloyl-D-alanyl-D-alanine in the cytosol. UDP-N-acetylmuramoyl-L-alanyl-gamma-D-glutamyl-meso-2,6-diaminopimeloyl-D-alanyl-D-alanine:undecaprenyl-phosphate phospho-N-acetylmuramoyl-pentapeptide-transferase (EC 2.7.8.13), encoded by 1040964_._3_._peg_._562.
- UDP-N-acetylglucosamine + Undecaprenyl-diphospho-N-acetylmuramoyl-L-alanyl-D-glutamyl-meso-2-6-diaminopimeloyl-D-alanyl-D-alanine <-> UDP + Undecaprenyl-diphospho-N-acetylmuramoyl--N-acetylglucosamine-L-ala-D-glu-meso-2-6-diaminopimeloyl-D-ala-D-ala in the cytosol. UDP-N-acetyl-D-glucosamine:undecaprenyl-diphospho-N-acetylmuramoyl-L-alanyl-gamma-D-glutamyl-meso-2,6-diaminopimeloyl-D-alanyl-D-alanine 4-beta-N-acetylglucosaminlytransferase (EC 2.4.1.227), encoded by 1040964_._3_._peg_._560.
- UDP-N-acetylglucosamine + MurAc(oyl-L-Ala-D-gamma-Glu-L-Lys-D-Ala-D-Ala)-diphospho- undecaprenol <-> UDP + Undecaprenyl-diphospho-N-acetylmuramoyl-(N-acetylglucosamine)-L-alanyl-gamma-D-glutamyl-L-lysyl-D-alanyl-D-alanine in the cytosol. UDP-N-acetyl-D-glucosamine:N-acetyl-alpha-D-muramyl(oyl-L-Ala-gamma-D-Glu-L-Lys-D-Ala-D-Ala)-diphosphoundecaprenol 4-beta-N-acetylglucosaminlytransferase (EC 2.4.1.227), encoded by 1040964_._3_._peg_._560.
- ATP + NH3 + Undecaprenyl-diphospho-N-acetylmuramoyl-(N-acetylglucosamine)-L-alanyl-gamma-D-glutamyl-L-lysyl-D-alanyl-D-alanine -> ADP + Phosphate + H+ + Undecaprenyl-diphospho-N-acetylmuramoyl-(N-acetylglucosamine)-L-alanyl-D-isoglutaminyl-L-lysyl-D-alanyl-D-alanine in the cytosol. Undecaprenyl-diphospho-N-acetylmuramoyl-(N-acetylglucosamine)-L-alanyl-gamma-D-glutamyl-L-lysyl-D-alanyl-D-alanine:ammonia ligase (ADP-forming) (EC 6.3.5.-), encoded by 1040964_._3_._peg_._491.

Genes: 1040964_._3_._peg_._560, 1040964_._3_._peg_._562, 1040964_._3_._peg_._500, 1040964_._3_._peg_._491, 1040964_._3_._peg_._2134